Pyruvate metabolism in Bifidobacterium animalis subsp. lactis (strain Bl-04 / DGCC2908 / RB 4825 / SD5219)
Subsystem of Path2Models BMID000000141328, a genome-scale metabolic model of Bifidobacterium animalis subsp. lactis (strain Bl-04 / DGCC2908 / RB 4825 / SD5219). It holds 23 reactions and 16 genes.
The model assigns no subsystems; reactions are grouped by the KEGG pathway of their KEGG reaction, so a group may be only a fragment of its pathway. Arrows are two-way because the pipeline did not curate directions.

1. acetyl-CoA:phosphate acetyltransferase (MNXR4502_i), EC 2.3.1.8
   CoA + acetyl phosphate(2-) <=> acetyl-CoA(4-) + phosphate  (intracellular)
   Genes: Balac_0972
   KEGG R00230

2. acetyl-CoA:3-methyl-2-oxobutanoate C-acetyltransferase (thioester-hydrolysing, carboxymethyl-forming) (MNXR3135_i), EC 2.3.3.13, 4.1.3.12
   H2O + acetyl-CoA(4-) + 3-methyl-2-oxobutanoate <=> H(+) + CoA + (2S)-2-isopropylmalate(2-)  (intracellular)
   Genes: Balac_0217
   KEGG R01213

3. acetaldehyde:NAD+ oxidoreductase (CoA-acetylating) (MNXR353_i), EC 1.2.1.10
   H(+) + NADH(2-) + acetyl-CoA(4-) <=> CoA + acetaldehyde + NAD(+)  (intracellular)
   Genes: Balac_0378
   KEGG R00228

4. (S)-Lactate:NAD+ oxidoreductase (MNXR3215_i), EC 1.1.1.27
   H(+) + NADH(2-) + pyruvate <=> (S)-lactate + NAD(+)  (intracellular)
   Genes: Balac_0321 or Balac_1214
   KEGG R00703

5. (S)-Lactate:ferricytochrome-c 2-oxidoreductase (MNXR3190_i), EC 1.1.2.3
   2 H(+) + pyruvate + 2 ferrocytochrome c <=> (S)-lactate + 2 ferricytochrome c  (intracellular)
   Genes: Balac_0321 or Balac_1214
   KEGG R00196

6. (S)-Lactate:oxaloacetate oxidoreductase (MNXR6946_i), EC 1.1.99.7
   pyruvate + (S)-malate <=> (S)-lactate + oxaloacetate  (intracellular)
   Genes: Balac_0321 or Balac_1214
   KEGG R01447

7. phosphate:oxaloacetate carboxy-lyase (adding phosphate;phosphoenolpyruvate-forming) (MNXR4381_i), EC 4.1.1.31
   H(+) + oxaloacetate + phosphate <=> CO(2) + H2O + phosphoenolpyruvate  (intracellular)
   Genes: Balac_0070
   KEGG R00345

8. pyruvate:thiamin diphosphate acetaldehydetransferase (decarboxylating) (MNXR59103_i), EC 1.2.4.1, 2.2.1.6, 4.1.1.1
   H(+) + H(+) + pyruvate + Thiamine diphosphate <=> CO(2) + 2-Hydroxyethyl-ThPP  (intracellular)
   Genes: Balac_0275 or Balac_0276 or Balac_0700
   KEGG R00014

9. R03270 (MNXR59470_i), EC 1.2.4.1
   H(+) + [Dihydrolipoyllysine-residue acetyltransferase] S-acetyldihydrolipoyllysine + Thiamine diphosphate <=> 2-Hydroxyethyl-ThPP + Enzyme N6-(lipoyl)lysine  (intracellular)
   Genes: Balac_0700
   KEGG R03270

10. enzyme N6-(dihydrolipoyl)lysine:NAD+ oxidoreductase (MNXR60456_i), EC 1.8.1.4
   H(+) + NADH(2-) + Enzyme N6-(lipoyl)lysine <=> dihydrolipoylprotein + NAD(+)  (intracellular)
   Genes: Balac_0700
   KEGG R07618

11. acetyl-CoA:enzyme N6-(dihydrolipoyl)lysine S-acetyltransferase (MNXR15075_i), EC 2.3.1.12
   dihydrolipoylprotein + acetyl-CoA(4-) <=> CoA + [Dihydrolipoyllysine-residue acetyltransferase] S-acetyldihydrolipoyllysine  (intracellular)
   Genes: Balac_0700
   KEGG R02569

12. pyruvate:ferredoxin 2-oxidoreductase (CoA-acetylating) (MNXR56605_i), EC 1.2.7.-, 1.2.7.1
   H(+) + CO(2) + reduced ferredoxin + acetyl-CoA(4-) <=> CoA + oxidized ferredoxin + pyruvate  (intracellular)
   Genes: Balac_0700 or Balac_1083
   KEGG R01196

13. ATP:pyruvate 2-O-phosphotransferase (MNXR4545_i), EC 2.7.1.40
   pyruvate + ATP <=> H(+) + ADP + phosphoenolpyruvate  (intracellular)
   Genes: Balac_0984
   KEGG R00200

14. NTP:pyruvate O2-phosphotransferase (MNXR15015_i), EC 2.7.1.40
   pyruvate + ribonucleoside triphosphate <=> ribonucleoside diphosphate + phosphoenolpyruvate  (intracellular)
   Genes: Balac_0984
   KEGG R02320

15. ATP:oxaloacetate carboxy-lyase (transphosphorylating;phosphoenolpyruvate-forming) (MNXR4383_i), EC 4.1.1.49
   CO(2) + ADP + phosphoenolpyruvate <=> ATP + oxaloacetate  (intracellular)
   Genes: Balac_0070
   KEGG R00341

16. GTP:oxaloacetate carboxy-lyase (adding GTP;phosphoenolpyruvate-forming) (MNXR55831_i), EC 4.1.1.32
   H(+) + oxaloacetate + GTP <=> CO(2) + GDP(2-) + phosphoenolpyruvate  (intracellular)
   Genes: Balac_0070
   KEGG R00431

17. ITP:oxaloacetate carboxy-lyase (adding ITP; phosphoenolpyruvate-forming) (MNXR57656_i), EC 4.1.1.32, 4.1.1.49
   H(+) + CO(2) + phosphoenolpyruvate + IDP <=> ITP(3-) + oxaloacetate  (intracellular)
   Genes: Balac_0070
   KEGG R00726

18. ATP:pyruvate,water phosphotransferase (MNXR4414_i), EC 2.7.9.2
   H2O + pyruvate + ATP <=> 2 H(+) + AMP + phosphoenolpyruvate + phosphate  (intracellular)
   Genes: Balac_0984
   KEGG R00199

19. Acetyl-CoA:formate C-acetyltransferase (MNXR4175_i), EC 1.97.1.4, 2.3.1.54
   CoA + pyruvate <=> acetyl-CoA(4-) + formate  (intracellular)
   Genes: Balac_1083 or Balac_0700
   KEGG R00212

20. Acetyl-CoA:carbon-dioxide ligase (ADP-forming) (MNXR358_i), EC 6.4.1.2
   H(+) + malonyl-CoA(5-) + ADP + phosphate <=> acetyl-CoA(4-) + ATP + bicarbonate  (intracellular)
   Genes: Balac_0141 or Balac_0315
   KEGG R00742

21. ATP:acetate phosphotransferase (MNXR390_i), EC 2.7.2.1, 2.7.2.15
   acetyl phosphate(2-) + ADP <=> acetate + ATP  (intracellular)
   Genes: Balac_0973
   KEGG R00315

22. diphosphate:acetate phosphotransferase (MNXR8294_i), EC 2.7.2.12
   acetyl phosphate(2-) + phosphate <=> diphosphate(3-) + acetate  (intracellular)
   Genes: Balac_0973
   KEGG R00320

23. Succinate:ubiquinone oxidoreductase (MNXR35686_i), EC 1.3.5.1
   succinate(2-) + Ubiquinone <=> Ubiquinol + fumarate(2-)  (intracellular)
   Genes: Balac_1068 or Balac_1069
   KEGG R02164